Pathway: Purine metabolism - Devosia sp. D6-9
KEGG pathway devd00230
Organism: Devosia sp. D6-9 (Prokaryotes > Bacteria > Alphaproteobacteria > Devosia)
Genes are placed on KEGG's reference pathway by orthology. The organism may not use every step.
Only part of this genome's gene assignments is listed here.
Class: Metabolism > Nucleotide metabolism

De novo purine biosynthesis, PRPP + glutamine => IMP (module M00048, complete in this genome):
Step 1: 5-Phospho-alpha-D-ribose 1-diphosphate + L-Glutamine => 5-Phosphoribosylamine. Reaction R01072.
Step 2: 5-Phosphoribosylamine => 5'-Phosphoribosylglycinamide. ATP + 5-Phosphoribosylamine + Glycine <=> ADP + Orthophosphate + 5'-Phosphoribosylglycinamide (R04144, EC 6.3.4.13). Catalysed by phosphoribosylamine---glycine ligase: purD (GHV40_16880).
Step 3: 5'-Phosphoribosylglycinamide => 5'-Phosphoribosyl-N-formylglycinamide. 10-Formyltetrahydrofolate + 5'-Phosphoribosylglycinamide <=> Tetrahydrofolate + 5'-Phosphoribosyl-N-formylglycinamide (R04325, EC 2.1.2.2). Catalysed by phosphoribosylglycinamide formyltransferase 1: GHV40_09595.
Step 4: 5'-Phosphoribosyl-N-formylglycinamide => 2-(Formamido)-N1-(5'-phosphoribosyl)acetamidine. ATP + 5'-Phosphoribosyl-N-formylglycinamide + L-Glutamine + H2O <=> ADP + Orthophosphate + 2-(Formamido)-N1-(5'-phosphoribosyl)acetamidine + L-Glutamate (R04463, EC 6.3.5.3). Catalysed by phosphoribosylformylglycinamidine synthase subunit PurS: purS (GHV40_08600); phosphoribosylformylglycinamidine synthase subunit PurQ / glutaminase: purQ (GHV40_08590); phosphoribosylformylglycinamidine synthase subunit PurL: purL (GHV40_08580).
Step 5: 2-(Formamido)-N1-(5'-phosphoribosyl)acetamidine => Aminoimidazole ribotide. Reaction R04208.
Step 6: Aminoimidazole ribotide => 5-Carboxyamino-1-(5-phospho-D-ribosyl)imidazole. Reaction R07404.
Step 7: 5-Carboxyamino-1-(5-phospho-D-ribosyl)imidazole <=> 1-(5-Phospho-D-ribosyl)-5-amino-4-imidazolecarboxylate (R07405, EC 5.4.99.18). Catalysed by 5-(carboxyamino)imidazole ribonucleotide mutase: purE (GHV40_05990).
Step 8: 1-(5-Phospho-D-ribosyl)-5-amino-4-imidazolecarboxylate <=> 1-(5'-Phosphoribosyl)-5-amino-4-(N-succinocarboxamide)-imidazole. Reaction R04591.
Step 9: 1-(5'-Phosphoribosyl)-5-amino-4-(N-succinocarboxamide)-imidazole <=> 1-(5'-Phosphoribosyl)-5-amino-4-imidazolecarboxamide. Reaction R04559.
Step 10: 1-(5'-Phosphoribosyl)-5-amino-4-imidazolecarboxamide => 1-(5'-Phosphoribosyl)-5-formamido-4-imidazolecarboxamide. 10-Formyltetrahydrofolate + 1-(5'-Phosphoribosyl)-5-amino-4-imidazolecarboxamide <=> Tetrahydrofolate + 1-(5'-Phosphoribosyl)-5-formamido-4-imidazolecarboxamide (R04560, EC 2.1.2.3). Catalysed by phosphoribosylaminoimidazolecarboxamide formyltransferase / IMP cyclohydrolase: purH (GHV40_01595).
Step 11: 1-(5'-Phosphoribosyl)-5-formamido-4-imidazolecarboxamide <=> IMP. IMP + H2O <=> 1-(5'-Phosphoribosyl)-5-formamido-4-imidazolecarboxamide (R01127, EC 3.5.4.10). Catalysed by phosphoribosylaminoimidazolecarboxamide formyltransferase / IMP cyclohydrolase: purH.

Adenine ribonucleotide biosynthesis, IMP => ADP,ATP (module M00049, complete in this genome):
Step 1: IMP => N6-(1,2-Dicarboxyethyl)-AMP. GTP + IMP + L-Aspartate <=> GDP + Orthophosphate + N6-(1,2-Dicarboxyethyl)-AMP (R01135, EC 6.3.4.4). Catalysed by adenylosuccinate synthase: GHV40_04585.
Step 2: N6-(1,2-Dicarboxyethyl)-AMP => AMP. Reaction R01083.
Step 3: AMP <=> ADP. ATP + AMP <=> 2 ADP (R00127, EC 2.7.4.3). Catalysed by adenylate kinase: GHV40_09195.
Step 4: ADP <=> ATP. Reaction R00331.

Adenine ribonucleotide degradation, AMP => Urate (module M00958, partly present):
Step 1: AMP => IMP. Reaction R00181.
Step 2: IMP => Inosine. IMP + H2O <=> Inosine + Orthophosphate (R01126, EC 3.1.3.5). Catalysed by 5'/3'-nucleotidase: surE (GHV40_11185).
Step 3: From the substrate of step 1: AMP => Adenosine. AMP + H2O <=> Adenosine + Orthophosphate (R00183, EC 3.1.3.5). Catalysed by 5'/3'-nucleotidase: surE.
Step 4: Adenosine => Inosine. Adenosine + H2O <=> Inosine + Ammonia (R01560, EC 3.5.4.4). Catalysed by purine-nucleoside/S-methyl-5'-thioadenosine phosphorylase / adenosine deaminase: pgeF (GHV40_06395).
Step 5: Inosine <=> Hypoxanthine. Inosine + Orthophosphate <=> Hypoxanthine + alpha-D-Ribose 1-phosphate (R01863, EC 2.4.2.1). Catalysed by purine-nucleoside phosphorylase: deoD (GHV40_01285); purine-nucleoside/S-methyl-5'-thioadenosine phosphorylase / adenosine deaminase: pgeF.
Step 6: Hypoxanthine => Xanthine. Reaction R01768 or R01769.
Step 7: Xanthine => Urate. Reaction R02103 or R02107.

Guanine ribonucleotide biosynthesis, IMP => GDP,GTP (module M00050, partly present):
Step 1: IMP => Xanthosine 5'-phosphate. IMP + NAD+ + H2O <=> Xanthosine 5'-phosphate + NADH + H+ (R01130, EC 1.1.1.205). Catalysed by IMP dehydrogenase: guaB (GHV40_14085).
Step 2: Xanthosine 5'-phosphate => GMP. ATP + Xanthosine 5'-phosphate + Ammonia <=> AMP + Diphosphate + GMP (R01230, EC 6.3.5.2). Catalysed by GMP synthase (glutamine-hydrolysing): guaA (GHV40_14045). Alternatively: ATP + Xanthosine 5'-phosphate + L-Glutamine + H2O <=> AMP + Diphosphate + GMP + L-Glutamate (R01231, EC 6.3.5.2). Catalysed by GMP synthase (glutamine-hydrolysing): guaA.
Step 3: GMP <=> GDP. Reaction R00332.
Step 4: GDP <=> GTP. Reaction R00330.

Guanine ribonucleotide degradation, GMP => Urate (module M00959, partly present):
Step 1: GMP => Guanosine. GMP + H2O <=> Guanosine + Orthophosphate (R01227, EC 3.1.3.5). Catalysed by 5'/3'-nucleotidase: surE.
Step 2: Guanosine <=> Guanine. Guanosine + Orthophosphate <=> Guanine + alpha-D-Ribose 1-phosphate (R02147, EC 2.4.2.1). Catalysed by purine-nucleoside phosphorylase: deoD; purine-nucleoside/S-methyl-5'-thioadenosine phosphorylase / adenosine deaminase: pgeF.
Step 3: Guanine => Xanthine. Reaction R01676.
Step 4: Xanthine => Urate. Reaction R02103 or R02107.

Further reactions:
5-Hydroxyisourate => 5-Hydroxy-2-oxo-4-ureido-2,5-dihydro-1H-imidazole-5-carboxylate. 5-Hydroxyisourate + H2O <=> 5-Hydroxy-2-oxo-4-ureido-2,5-dihydro-1H-imidazole-5-carboxylate (R06601, EC 3.5.2.17). Catalysed by 5-hydroxyisourate hydrolase: uraH (GHV40_06065).
(S)-Allantoin <=> Allantoate. (S)-Allantoin + H2O <=> Allantoate (R02425, EC 3.5.2.5). Catalysed by allantoinase: puuE (GHV40_06060), puuE (GHV40_17795).
D-Ribose 5-phosphate => 5-Phospho-alpha-D-ribose 1-diphosphate. ATP + D-Ribose 5-phosphate <=> AMP + 5-Phospho-alpha-D-ribose 1-diphosphate (R01049, EC 2.7.6.1). Catalysed by ribose-phosphate pyrophosphokinase: prs (GHV40_06390), prs (GHV40_15580).
AMP => Adenine. AMP + H2O <=> Adenine + D-Ribose 5-phosphate (R00182, EC 3.2.2.4). Catalysed by AMP nucleosidase: GHV40_09645.
Hypoxanthine => IMP. IMP + Diphosphate <=> Hypoxanthine + 5-Phospho-alpha-D-ribose 1-diphosphate (R01132, EC 2.4.2.8). Catalysed by hypoxanthine phosphoribosyltransferase: hpt (GHV40_05280).
Adenine <=> Deoxyadenosine. Deoxyadenosine + Orthophosphate <=> Adenine + 2-Deoxy-D-ribose 1-phosphate (R02557, EC 2.4.2.1). Catalysed by purine-nucleoside phosphorylase: deoD.
dAMP <=> dADP. ATP + dAMP <=> ADP + dADP (R01547, EC 2.7.4.3). Catalysed by adenylate kinase: GHV40_09195.
dAMP <=> Deoxyadenosine. dAMP + H2O <=> Deoxyadenosine + Orthophosphate (R02088, EC 3.1.3.5). Catalysed by 5'/3'-nucleotidase: surE.
Deoxyinosine <=> Hypoxanthine. Deoxyinosine + Orthophosphate <=> Hypoxanthine + 2-Deoxy-D-ribose 1-phosphate (R02748, EC 2.4.2.1). Catalysed by purine-nucleoside phosphorylase: deoD.
Adenosine <=> Adenine. Adenosine + Orthophosphate <=> Adenine + alpha-D-Ribose 1-phosphate (R01561, EC 2.4.2.1). Catalysed by purine-nucleoside phosphorylase: deoD; purine-nucleoside/S-methyl-5'-thioadenosine phosphorylase / adenosine deaminase: pgeF.
Xanthine => Xanthosine 5'-phosphate. Xanthosine 5'-phosphate + Diphosphate <=> Xanthine + 5-Phospho-alpha-D-ribose 1-diphosphate (R02142, EC 2.4.2.8). Catalysed by hypoxanthine phosphoribosyltransferase: hpt.
Xanthosine 5'-phosphate => Xanthosine. Xanthosine 5'-phosphate + H2O <=> Xanthosine + Orthophosphate (R02719, EC 3.1.3.5). Catalysed by 5'/3'-nucleotidase: surE.
Xanthosine <=> Xanthine. Xanthosine + Orthophosphate <=> Xanthine + alpha-D-Ribose 1-phosphate (R02297, EC 2.4.2.1). Catalysed by purine-nucleoside phosphorylase: deoD.
Urea => HCO3- + Ammonia. Urea + 2 H2O <=> HCO3- + 2 Ammonia (R13420, EC 3.5.1.5). Catalysed by urease subunit alpha: ureC (GHV40_07225).
ATP => AMP. ATP + H2O <=> AMP + Diphosphate (R00087, EC 3.6.1.9). Catalysed by nucleoside triphosphate diphosphatase: mazG (GHV40_12105).
Guanine => GMP. GMP + Diphosphate <=> Guanine + 5-Phospho-alpha-D-ribose 1-diphosphate (R01229, EC 2.4.2.8). Catalysed by hypoxanthine phosphoribosyltransferase: hpt.
dGMP <=> Deoxyguanosine. dGMP + H2O <=> Deoxyguanosine + Orthophosphate (R01968, EC 3.1.3.5). Catalysed by 5'/3'-nucleotidase: surE.
Deoxyguanosine <=> Guanine. Deoxyguanosine + Orthophosphate <=> Guanine + 2-Deoxy-D-ribose 1-phosphate (R01969, EC 2.4.2.1). Catalysed by purine-nucleoside phosphorylase: deoD.
GTP => GMP. GTP + H2O <=> GMP + Diphosphate (R00426, EC 3.6.1.9). Catalysed by nucleoside triphosphate diphosphatase: mazG.
ITP => IMP. ITP + H2O <=> IMP + Diphosphate (R00720, EC 3.6.1.66, 3.6.1.8). Catalysed by nucleoside triphosphate diphosphatase: mazG.
3'-AMP => Adenosine. 3'-AMP + H2O <=> Adenosine + Orthophosphate (R01562, EC 3.1.3.6). Catalysed by 5'/3'-nucleotidase: surE.
Guanosine 3'-phosphate => Guanosine. Guanosine 3'-phosphate + H2O <=> Guanosine + Orthophosphate (R02148, EC 3.1.3.6). Catalysed by 5'/3'-nucleotidase: surE.
Sulfate => Adenylyl sulfate. ATP + Sulfate <=> Diphosphate + Adenylyl sulfate (R00529, EC 2.7.7.4). Catalysed by bifunctional enzyme CysN/CysC: cysN (GHV40_10950); sulfate adenylyltransferase subunit 2: cysD (GHV40_10945).
Adenylyl sulfate => 3'-Phosphoadenylyl sulfate. ATP + Adenylyl sulfate <=> ADP + 3'-Phosphoadenylyl sulfate (R00509, EC 2.7.1.25). Catalysed by bifunctional enzyme CysN/CysC: cysN.

Modules complete in this genome:
De novo purine biosynthesis, PRPP + glutamine => IMP (M00048)
Adenine ribonucleotide biosynthesis, IMP => ADP,ATP (M00049)
PRPP biosynthesis, ribose-5P => PRPP (M00005)
